TCA cycle VII (acetate-producers) in Bifidobacterium adolescentis
Subsystem of protein (wtscott31/megasphaera-mjr8396c-gem), a genome-scale metabolic model of Bifidobacterium adolescentis. It holds 27 reactions and 4 genes.

- O2 + L-Malate => H2O2 + Oxaloacetate in the cytosol. (S)-Malate:oxygen oxidoreductase (EC 1.1.5.4), no gene assigned. KEGG R00360; MetaNetX MNXR101715.
- H2O + Acetyl-CoA + Oxaloacetate => H+ + CoA + Citrate in the cytosol. acetyl-CoA:oxaloacetate C-acetyltransferase (thioester-hydrolysing) (EC 2.3.3.3, 2.3.3.16, 2.3.3.1), encoded by WP_011742919.1. KEGG R00351; MetaNetX MNXR96920.
- Citrate <=> Isocitrate in the cytosol. citrate hydroxymutase (EC 4.2.1.3), encoded by WP_038444653.1. KEGG R01324; MetaNetX MNXR95384.
- NADP + Isocitrate => CO2 + NADPH + 2-Oxoglutarate in the cytosol. Isocitrate:NADP+ oxidoreductase (decarboxylating) (EC 1.1.1.42), encoded by WP_003809335.1. KEGG R00267; MetaNetX MNXR100781.
- NADP + Isocitrate <=> H+ + NADPH + Oxalosuccinate in the cytosol. Isocitrate:NADP+ oxidoreductase (decarboxylating) (EC 1.1.1.42), encoded by WP_003809335.1. KEGG R01899; MetaNetX MNXR105340.
- H+ + Oxalosuccinate => CO2 + 2-Oxoglutarate in the cytosol. oxalosuccinate carboxy-lyase (2-oxoglutarate-forming) (EC 1.1.1.42), encoded by WP_003809335.1. KEGG R00268; MetaNetX MNXR105305.
- NADP + D-threo-Isocitric acid <=> H+ + NADPH + Oxalosuccinate in the cytosol. Isocitrate:NADP+ oxidoreductase (EC 1.1.1.42), encoded by WP_003809335.1.
- NADP + D-erythro-Isocitric acid <=> H+ + NADPH + Oxalosuccinate in the cytosol. Isocitrate:NADP+ oxidoreductase (EC 1.1.1.42), encoded by WP_003809335.1.
- Isocitrate <=> H2O + cis-Aconitate in the cytosol. isocitrate hydro-lyase (cis-aconitate-forming) (EC 4.2.1.3), encoded by WP_038444653.1. KEGG R01900; MetaNetX MNXR95387.
- Citrate <=> H2O + cis-Aconitate in the cytosol. citrate hydro-lyase (cis-aconitate-forming) (EC 4.2.1.3), encoded by WP_038444653.1. KEGG R01325; MetaNetX MNXR95386.
- D-threo-Isocitric acid <=> H2O + cis-Aconitate in the cytosol. isocitrate hydro-lyase (cis-aconitate-forming) (EC 4.2.1.3), encoded by WP_038444653.1.
- D-erythro-Isocitric acid <=> H2O + cis-Aconitate in the cytosol. isocitrate hydro-lyase (cis-aconitate-forming) (EC 4.2.1.3), encoded by WP_038444653.1.
- Citrate <=> D-threo-Isocitric acid in the cytosol. citrate hydroxymutase (EC 4.2.1.3), encoded by WP_038444653.1.
- NADP + D-threo-Isocitric acid => CO2 + NADPH + 2-Oxoglutarate in the cytosol. Isocitrate:NADP+ oxidoreductase (decarboxylating) (EC 1.1.1.42), encoded by WP_003809335.1.
- Citrate <=> D-erythro-Isocitric acid in the cytosol. citrate hydroxymutase (EC 4.2.1.3), encoded by WP_038444653.1.
- NADP + D-erythro-Isocitric acid => CO2 + NADPH + 2-Oxoglutarate in the cytosol. Isocitrate:NADP+ oxidoreductase (decarboxylating) (EC 1.1.1.42), encoded by WP_003809335.1.
- L-Malate <=> H2O + Fumarate in the cytosol. (S)-malate hydro-lyase (fumarate-forming) (EC 4.2.1.2), no gene assigned. KEGG R01082; MetaNetX MNXR99705.
- Fumarate + Menaquinol 8 => Succinate + Menaquinone 8 in the cytosol. fumarate reductase (EC 1.3.5.1), encoded by WP_038444315.1.
- Succinate + Ubiquinone-8 => Fumarate + Ubiquinol-8 in the cytosol. fumarate reductase complex (i.e. FRD, involved in anaerobic respiration, repressed in aerobic respiration) (EC 1.3.5.1), encoded by WP_038444315.1.
- Fumarate + 2-Demethylmenaquinol 8 => Succinate + 2-Demethylmenaquinone 8 in the cytosol. fumarate reductase (EC 1.3.5.1), encoded by WP_038444315.1.
- Succinate + Ubiquinone-6 => Fumarate + Ubiquinol-6 in the cytosol. Succinic dehydrogenase (EC 1.3.5.1), encoded by WP_038444315.1.
- Fumarate + Menaquinol6 => Succinate + Menaquinone6 in the cytosol. fumarate reductase (EC 1.3.5.1), encoded by WP_038444315.1.
- Fumarate [cytosol] + mql7 [extracellular space] <=> Succinate [cytosol] + Menaquinone 7 [extracellular space]. succinate dehydrogenase (menaquinol 7:0 proton) (EC 1.3.5.1), encoded by WP_038444315.1.
- L-Malate + Menaquinone6 => Oxaloacetate + Menaquinol6 in the cytosol. MDH4 (EC 1.1.5.4), no gene assigned.
- Fumarate [cytosol] + methymenaquinol 7 [extracellular space] => Succinate [cytosol] + methylmenaquinone 7 [extracellular space]. succinate dehydrogenase (methylmenaquinol 7: 0proton) (EC 1.3.5.1), encoded by WP_038444315.1.
- L-Malate + Menaquinone 8 => Oxaloacetate + Menaquinol 8 in the cytosol. Malate dehydrogenase (menaquinone 8 as acceptor) (EC 1.1.5.4), no gene assigned.
- L-Malate + Ubiquinone-8 => Oxaloacetate + Ubiquinol-8 in the cytosol. FAD-dependent malate dehydrogenase (EC 1.1.5.4), no gene assigned.